One subsystem of Path2Models BMID000000141018, a genome-scale metabolic model of Bifidobacterium longum subsp. longum KACC 91563: 1 reaction and 1 gene.
The model assigns no subsystems; reactions are grouped by the KEGG pathway of their KEGG reaction, so a group may be only a fragment of its pathway. Arrows are two-way because the pipeline did not curate directions.

1. Acetyl-CoA:carbon-dioxide ligase (ADP-forming), EC 6.4.1.2
   H(+) + malonyl-CoA(5-) + ADP + phosphate <-> acetyl-CoA(4-) + ATP + bicarbonate  (intracellular)
   Genes: BLNIAS_00201
   KEGG R00742

Subsystem: Aflatoxin biosynthesis